Nucleocytoplasmic transport - Metallosphaera sedula MJ1HA
KEGG pathway memj03013
Organism: Metallosphaera sedula MJ1HA (Prokaryotes > Archaea > Thermoproteota > Metallosphaera)
Derived from the reference map by orthology, which does not show that the pathway is active here.
Class: Genetic Information Processing > Translation

The exchange of molecules between the nucleus and cytoplasm is mediated through nuclear pore complexes (NPCs) embedded in the nuclear envelope. The NPC is composed of highly conserved, distinct structural modules: the inner pore ring, the cytoplasmic and nuclear rings as well as the cytoplasmic filaments and the nuclear basket. Nuclear transport receptors (e.g. importins and exportins) mediate translocation of cargos through the NPC. Cargo proteins harbouring a nuclear export signal (NES) bind to exportins and Ran-GTP to form an export complex in the nucleoplasm. Nuclear export of bulk mRNA is provided by the non-karyopherin transport proteins TAP-p15 in a Ran-GTP-independent manner. Several EJC factors are known to function in mRNA export.

## Genes
MJ1HA_0042: translation elongation factor 1 alpha subunit [K03231]
MJ1HA_0752: elongation factor 1-alpha [K03231]
MJ1HA_0770: nonsense-mediated mRNA decay protein 3 [K07562]
